585538.3 (emmamglass/PATHGENN): Terpenoid backbone biosynthesis
Organism: Helicobacter pylori 83
10 reactions and 9 genes.
The model file names no subsystems; reactions are grouped by the subsystem or pathway that their identifiers have in BiGG, VMH, KEGG or MetaCyc, so a group may be only a fragment of its pathway.
The model names genes by KEGG entries, such as hpx:HMPREF0462_0271. These are probably homologs, not this organism's own genes.

reaction | equation | compartment | EC | gene rule | PMID
rxn19646_c: 1-Deoxy-D-xylulose-5-phosphate isomeroreductase | NADP + 2-C-methyl-D-erythritol4-phosphate <=> NADPH + H+ + 1-deoxy-D-xylulose5-phosphate | cytosol | 1.1.1.267 | hpx:HMPREF0462_0271 | -
rxn32619_c: (E)-4-hydroxy-3-methylbut-2-en-1-yl-diphosphate:oxidized ferredoxin | 2-C-methyl-D-erythritol2-4-cyclodiphosphate + 2 H+ + 2 Reducedferredoxin <=> 1-Hydroxy-2-methyl-2-butenyl 4-diphosphate + H2O + 2 Oxidizedferredoxin | cytosol | 1.17.7.1 | hpx:HMPREF0462_0786 | -
rxn26481_c: (E)-4-hydroxy-3-methylbut-2-en-1-yl diphosphate reductase | NADH + H+ + 1-Hydroxy-2-methyl-2-butenyl 4-diphosphate => H2O + NAD + DMAPP | cytosol | 1.17.1.2 | hpf:HPF30_0333 or piv:NCTC13079_00754 | -
rxn38135_c: (2E,6E)-farnesyl diphosphate synthetase | DMAPP + Isopentenyldiphosphate => PPi + H+ + Geranyldiphosphate | cytosol | 2.5.1.1 | hpx:HMPREF0462_0981 | -
rxn38104_c: (2E,6E)-farnesyl diphosphate synthase | Geranyldiphosphate + Isopentenyldiphosphate => PPi + H+ + Farnesyldiphosphate | cytosol | 2.5.1.10 | hpx:HMPREF0462_0981 | -
rxn09037_c: (2E,6E)-Farnesyl-Diphosphate:Isopentenyl-Diphosphate Farnesyltranstransferase (Adding 5 Isopentenyl Units) | 5 Isopentenyldiphosphate + Farnesyldiphosphate => Farnesylfarnesylgeraniol + 5 PPi + 5 H+ | cytosol | 2.5.1.90 | hpx:HMPREF0462_0294 | -
rxn19956_c: (E)-4-hydroxy-3-methylbut-2-en-1-yl diphosphate reductase | NADPH + H+ + 1-Hydroxy-2-methyl-2-butenyl 4-diphosphate => H2O + NADP + Isopentenyldiphosphate | cytosol | 1.17.1.2 | hpf:HPF30_0333 or piv:NCTC13079_00754 | -
rxn32376_c: Di-Trans,Poly-Cis-Decaprenyl-Diphosphate:Isopentenyl-Diphosphate | trans,trans,cis-Geranylgeranyl diphosphate + 7 Isopentenyldiphosphate => 7 PPi + 7 H+ + Bactoprenyl diphosphate | cytosol | 2.5.1.31 | hpx:HMPREF0462_1235 | -
rxn28646_c: 2-C-methyl-D-erythritol 2,4-cyclodiphosphate synthase | CMP + 2-C-methyl-D-erythritol2-4-cyclodiphosphate => 2-phospho-4--cytidine5-diphospho-2-C-methyl-D-erythritol | cytosol | 4.6.1.12 | hpx:HMPREF0462_0488 | -
rxn27525_c: Cdp-Me Kinase | 4--cytidine5-diphospho-2-C-methyl-D-erythritol + ATP <=> ADP + H+ + 2-phospho-4--cytidine5-diphospho-2-C-methyl-D-erythritol | cytosol | 2.7.1.148 | hpx:HMPREF0462_1423 | -

Genes: hpx:HMPREF0462_0271, hpx:HMPREF0462_0294, hpx:HMPREF0462_0786, hpx:HMPREF0462_0981, hpx:HMPREF0462_0488, hpf:HPF30_0333, piv:NCTC13079_00754, hpx:HMPREF0462_1423, hpx:HMPREF0462_1235